Pyrimidine metabolism in Gardnerella vaginalis
Subsystem of 2702.334 (emmamglass/bacterialvaginosis_interactions), a genome-scale metabolic model of Gardnerella vaginalis. It holds 34 reactions and 34 genes.
The model file names no subsystems; reactions are grouped by the subsystem or pathway that their identifiers have in BiGG, VMH, KEGG or MetaCyc, so a group may be only a fragment of its pathway.
Identifiers like bana:BARAN1_0251 are KEGG genes, often of other species, which seem to stand in for this genome's matching genes.

1. 5'-Nucleotidase (Dcmp), EC 3.1.3.-, 3.1.3.5
   dCMP + H2O -> Deoxycytidine + Phosphate  (cytosol)
   Genes: bana:BARAN1_0251 or vcp:H9L18_13020

2. Cytidine-5'-Monophosphate Phosphohydrolase, EC 3.1.3.5, 3.1.3.91
   CMP + H2O -> Cytidine + Phosphate  (cytosol)
   Genes: bana:BARAN1_0251 or vcp:H9L18_13020

3. ODCase, EC 4.1.1.23
   Orotidylic acid + H+ -> CO2 + UMP  (cytosol)
   Genes: gva:HMPREF0424_0925 or gva:HMPREF0424_0916

4. Rxnqt-4150, EC 3.1.3.5
   UMP + H2O -> Uridine + Phosphate  (cytosol)
   Genes: bana:BARAN1_0251 or vcp:H9L18_13020

5. Uridine:Phosphate Alpha-D-Ribosyltransferase, EC 2.4.2.2, 2.4.2.3
   Phosphate + Uridine <-> Uracil + Ribose 1-phosphate  (cytosol)
   Genes: atm:ANT_25940

6. deoxyuridine:orthophosphate 2-deoxy-D-ribosyltransferase, EC 2.4.2.1, 2.4.2.23, 2.4.2.3
   Phosphate + Deoxyuridine <-> Uracil + deoxyribose-1-phosphate  (cytosol)
   Genes: atm:ANT_25940

7. UMP diphosphorylase, EC 2.4.2.9
   Uracil + PRPP -> PPi + H+ + UMP  (cytosol)
   Genes: gvg:HMPREF0421_20089

8. Ump Kinase, EC 2.7.4.14, 2.7.4.22, 2.7.4.4
   ATP + H+ + UMP <-> ADP + UDP  (cytosol)
   Genes: celh:GXP71_06300 or gva:HMPREF0424_0807

9. dTTP:uridine 5'-phosphotransferase, EC 2.7.1.48
   TTP + Uridine <-> H+ + UMP + dTDP  (cytosol)

10. dUTP:uridine 5'-phosphotransferase, EC 2.7.1.48
   Uridine + dUTP <-> H+ + UMP + dUDP  (cytosol)

11. 2'-Deoxyuridine 5'-diphosphate:oxidized-thioredoxin, EC 1.17.4.1
   UDP + trdrd <-> dUDP + trdox + H2O  (cytosol)
   Genes: gvg:HMPREF0421_21333 or kcr:Kcr_0134 or gva:HMPREF0424_0177

12. ATP:dUMP phosphotransferase, EC 2.7.4.4, 2.7.4.9
   ATP + H+ + dUMP <-> ADP + dUDP  (cytosol)
   Genes: gva:HMPREF0424_1272

13. 2'-Deoxycytidine diphosphate:oxidized-thioredoxin 2'-oxidoreductase, EC 1.17.4.1
   CDP + trdrd <-> dCDP + H2O + trdox  (cytosol)
   Genes: gvg:HMPREF0421_21333 or kcr:Kcr_0134 or gva:HMPREF0424_0177

14. Cytidylate Kinase, EC 2.7.4.14, 2.7.4.25
   ATP + H+ + dCMP <-> ADP + dCDP  (cytosol)
   Genes: celh:GXP71_06300

15. Thioredoxin Reductase (Nadph), EC 1.6.4.5, 1.8.1.9
   NADPH + H+ + trdox <-> NADP + trdrd  (cytosol)
   Genes: tpr:Tpau_2496 or ffa:FFWV33_10370 or gva:HMPREF0424_0054 or sfu:Sfum_3874

16. Thymidylate Kinase, EC 2.7.4.12, 2.7.4.13, 2.7.4.9
   ATP + H+ + dTMP <-> dTDP + ADP  (cytosol)
   Genes: gva:HMPREF0424_1272

17. Cytidine-5'-Monophosphate Phosphoribohydrolase, EC 3.2.2.10
   H2O + CMP <-> Cytosine + alpha-D-Ribose 5-phosphate  (cytosol)
   Genes: xpo:XPG1_2741

18. Cytidylate Kinase, EC 2.7.4.14, 2.7.4.25
   ATP + CMP + H+ <-> ADP + CDP  (cytosol)
   Genes: celh:GXP71_06300

19. CARBPSYN-RXN, EC 6.3.5.5
   H2O + 2 ATP + L-Glutamine + H2CO3 -> Carbamoylphosphate + 2 ADP + Phosphate + L-Glutamate + 2 H+  (cytosol)
   Genes: haxi:HAALTHF_04080n or gva:HMPREF0424_0918 or gva:HMPREF0424_0917

20. ASPCARBTRANS-RXN, EC 2.1.3.2
   L-Aspartate + Carbamoylphosphate -> Phosphate + H+ + N-Carbamoyl-L-aspartate  (cytosol)
   Genes: gva:HMPREF0424_0927

21. Dihydroorotase, EC 3.5.2.3
   N-Carbamoyl-L-aspartate + H+ <-> H2O + S-Dihydroorotate  (cytosol)
   Genes: gva:HMPREF0424_0926

22. (S)-dihydroorotate:quinone oxidoreductase, EC 1.3.5.2
   S-Dihydroorotate + Chinone <-> Orotate + Quinol  (cytosol)
   Genes: gva:HMPREF0424_0305

23. OPRT, EC 2.4.2.10
   PPi + H+ + Orotidylic acid <-> PRPP + Orotate  (cytosol)
   Genes: bla:BLA_0674 or gva:HMPREF0424_0921

24. (S)-Dihydroorotate:Nad+ Oxidoreductase, EC 1.3.1.14, 1.3.3.2
   NAD + S-Dihydroorotate <-> NADH + H+ + Orotate  (cytosol)
   Genes: gva:HMPREF0424_0923

25. ATP:pseudouridine 5'-phosphotransferase, EC 2.7.1.83
   Pseudouridine + ATP <-> Pseudouridine 5'-phosphate + ADP + H+  (cytosol)
   Genes: gva:HMPREF0424_0317

26. P1,P4-Bis(5'-Uridyl)-Tetraphosphate Uridylohydrolase, EC 3.6.1.17
   UppppU + H2O -> UTP + H+ + UMP  (cytosol)
   Genes: pas:Pars_2202

27. CTP aminohydrolase, EC 3.5.4.13
   H2O + CTP + H+ <-> NH3 + UTP  (cytosol)
   Genes: gva:HMPREF0424_1348

28. CTP synthase, EC 6.3.4.2
   H2O + ATP + L-Glutamine + UTP -> ADP + Phosphate + L-Glutamate + CTP + 2 H+  (cytosol)
   Genes: gva:HMPREF0424_0382

29. Utp:Ammonia Ligase (Adp-Forming), EC 6.3.4.2
   ATP + NH3 + UTP -> ADP + Phosphate + CTP + 2 H+  (cytosol)
   Genes: gva:HMPREF0424_0382

30. Dctp Deaminase, EC 3.5.4.13
   dCTP + H2O + H+ <-> NH3 + dUTP  (cytosol)
   Genes: gva:HMPREF0424_1348

31. Dutp Pyrophosphatase, EC 3.6.1.19, 3.6.1.23
   dUTP + H2O -> PPi + 2 H+ + dUMP  (cytosol)
   Genes: gva:HMPREF0424_0703 or cst:CLOST_0588 or gva:HMPREF0424_0340

32. 5'-Nucleotidase (Dump), EC 3.1.3.5
   dUMP + H2O -> Deoxyuridine + Phosphate  (cytosol)
   Genes: bana:BARAN1_0251 or vcp:H9L18_13020

33. 5,10-Methylenetetrahydrofolate:dUMP C-methyltransferase, EC 2.1.1.45
   5-10-Methylenetetrahydrofolate + dUMP -> dTMP + Dihydrofolate  (cytosol)
   Genes: gva:HMPREF0424_0404

34. 5'-nucleotidase (dTMP), EC 3.1.3.35, 3.1.3.5
   dTMP + H2O -> Thymidine + Phosphate  (cytosol)
   Genes: bana:BARAN1_0251 or vcp:H9L18_13020

Genes: bana:BARAN1_0251, vcp:H9L18_13020, gva:HMPREF0424_0925, gva:HMPREF0424_0916, atm:ANT_25940, gvg:HMPREF0421_21333, kcr:Kcr_0134, gva:HMPREF0424_0177, gva:HMPREF0424_0703, cst:CLOST_0588, gva:HMPREF0424_0340, xpo:XPG1_2741, celh:GXP71_06300, gva:HMPREF0424_0807, haxi:HAALTHF_04080n, gva:HMPREF0424_0918, gva:HMPREF0424_0917, tpr:Tpau_2496, ffa:FFWV33_10370, gva:HMPREF0424_0054, sfu:Sfum_3874, gva:HMPREF0424_0305, gva:HMPREF0424_0926, bla:BLA_0674, gva:HMPREF0424_0921, gva:HMPREF0424_0923, gvg:HMPREF0421_20089, gva:HMPREF0424_0317, gva:HMPREF0424_1272, pas:Pars_2202, gva:HMPREF0424_1348, gva:HMPREF0424_0404, gva:HMPREF0424_0927, gva:HMPREF0424_0382